Phosphatidylcholine biosynthesis PC(12:0/24:1(11Z)) (PW002950)

Organism: Saccharomyces cerevisiae S288C
Source: YMDB

Proteins:
Phosphatidylethanolamine N-methyltransferase (PEM1, YGR157W, P05374); Methylene-fatty-acyl-phospholipid synthase (OPI3, YJR073C, P05375)

Metabolites:
S-Adenosylhomocysteine; S-Adenosylmethionine; S-Adenosyl-L-methionine; hydron; PA(16:0/16:1(9Z)); PC(12:0/24:1(11Z)); PE-NMe2(12:0/24:1(11Z)); PE-NMe(12:0/24:1(11Z)); PE(12:0/24:1(11Z))

Reactions of these enzymes among the pathway's metabolites:
1. PE(12:0/24:1(11Z)) + S-Adenosylmethionine => PE-NMe(12:0/24:1(11Z)) + Hydrogen Ion + S-Adenosylhomocysteine; enzyme: Phosphatidylethanolamine N-methyltransferase (PEM1)
2. PE-NMe(12:0/24:1(11Z)) + S-Adenosylmethionine => PE-NMe2(12:0/24:1(11Z)) + S-Adenosylhomocysteine + Hydrogen Ion; enzyme: Methylene-fatty-acyl-phospholipid synthase (OPI3)
3. PE-NMe2(12:0/24:1(11Z)) + S-Adenosylmethionine => S-Adenosylhomocysteine + Hydrogen Ion + PC(12:0/24:1(11Z)); enzyme: Methylene-fatty-acyl-phospholipid synthase (OPI3)
4. PE-NMe(12:0/24:1(11Z)) + S-Adenosyl-L-methionine => PE-NMe2(12:0/24:1(11Z)) + S-Adenosylhomocysteine + hydron; enzyme: Methylene-fatty-acyl-phospholipid synthase (OPI3)